Valine degradation in Homo sapiens
Subsystem of S1SBMLmodel (Benjamin-Reyes-S/MitoCore-curation-workflow), a genome-scale metabolic model of Homo sapiens. It holds 6 reactions and 12 genes.

1. VALTAm L-Valine + 2-Oxoglutarate --> 3-Methyl-2-oxobutanoicacid + L-Glutamate (VALTAm), EC 2.6.1.42
   2-Oxoglutarate + L-Valine <=> L-Glutamate + 3-Methyl-2-oxobutanoic acid  (mitochondrion)
   Genes: BCAT2 or BCAT1
   KEGG R01214

2. OIVD2m NAD+ + CoA + 3-Methyl-2-oxobutanoicacid -> NADH + CO2 + 2-Methylpropanoyl-CoA (OIVD2m), EC 1.2.4.4, 2.3.1.168, 1.8.1.4, 1.2.1.25, 2.7.11.4
   NAD + CoA + 3-Methyl-2-oxobutanoic acid => NADH + CO2 + 2-Methylpropanoyl-CoA  (mitochondrion)
   Genes: (BCKDHB and DLD and DBT and BCKDHA) or DBT
   KEGG R07599, R07600, R02662, R07618; MetaNetX MNXR188587

3. r0560 2-Methylpropanoyl-CoA + Q --> 2-Methylprop-2-enoyl-CoA + QH2 (r0560), EC 1.3.8.1
   2-Methylpropanoyl-CoA + Ubiquinone => 2-Methylprop-2-enoyl-CoA + Ubiquinol  (mitochondrion)
   Genes: ACADS
   KEGG R02661; MetaNetX MNXR163346

4. ECOAH12m 2-Methylprop-2-enoyl-CoA + H2O --> (S)-3-Hydroxyisobutyryl-CoA (ECOAH12m), EC 4.2.1.17, 4.2.1.150
   H2O + 2-Methylprop-2-enoyl-CoA <=> (S)-3-Hydroxyisobutyryl-CoA  (mitochondrion)
   Genes: ECHS1
   KEGG R04224; MetaNetX MNXR189351

5. 3HBCOAHLm (S)-3-Hydroxyisobutyryl-CoA + H2O --> CoA + (S)-3-Hydroxyisobutyrate (3HBCOAHLm), EC 3.2.1.4, 3.1.2.4
   H2O + (S)-3-Hydroxyisobutyryl-CoA <=> H + CoA + 3-Hydroxy-2-methylpropanoate  (mitochondrion)
   Genes: HIBCH
   KEGG R05064; MetaNetX MNXR190062

6. HIBDm (S)-3-Hydroxyisobutyrate + NAD+ --> (S)-Methylmalonatesemialdehyde + NADH + H+ (HIBDm), EC 1.1.1.31, 1.1.1.35
   NAD + 3-Hydroxy-2-methylpropanoate <=> H + NADH + 2-Methyl-3-oxopropanoate  (mitochondrion)
   Genes: HIBADH or HADH or HSD17B10
   KEGG R05066; MetaNetX MNXR145203

Genes: BCAT2, BCAT1, BCKDHB, DLD, DBT, BCKDHA, ACADS, ECHS1, HIBCH, HIBADH, HADH, HSD17B10